One subsystem of AGORA2 Bacillus cereus BAG1O 3, a genome-scale metabolic model of Bacillus cereus BAG1O 3, version 2.01: 23 reactions and 38 genes.

reaction | equation | compartment | EC | gene rule | PMID
Deoxyribokinase | ATP + 2-deoxy-D-ribose → 2-deoxy-D-ribose 5-phosphate(2-) + ADP + H+ | cytosol | 2.7.1.15 | WP_001132865.1 or ICA_RS26900 | -
2-Deoxy-D-ribose-5-phosphate acetaldehyde-lyase | 2-deoxy-D-ribose 5-phosphate(2-) ⇌ Acetaldehyde + Glyceraldehyde 3-phosphate | cytosol | 4.1.2.4 | ICA_RS15175 | -
Transaldolase | Glyceraldehyde 3-phosphate + Sedoheptulose 7-phosphate ⇌ D-Erythrose 4-phosphate + D-Fructose 6-phosphate | cytosol | 2.2.1.2 | 1053169.3.1572_41.peg or 1053169.3.5498_41.peg | -
Sedoheptulose 1,7-bisphosphate D-glyceraldehyde-3-phosphate-lyase | Sedoheptulose 1,7-bisphosphate ⇌ Dihydroxyacetone phosphate + D-Erythrose 4-phosphate | cytosol | 4.1.2.13 | ICA_RS21350 | -
Transketolase | D-Erythrose 4-phosphate + D-xylulose 5-phosphate(2-) ⇌ D-Fructose 6-phosphate + Glyceraldehyde 3-phosphate | cytosol | 2.2.1.1 | 1053169.3.1242_42.peg or 1053169.3.1570_42.peg | -
D-xylulose-5-phosphate:thiamin diphosphate glycolaldehydetransferase | H+ + Thiamine diphosphate + D-xylulose 5-phosphate(2-) ⇌ alpha,beta-Dihydroxyethyl-ThDP + Glyceraldehyde 3-phosphate | cytosol | - | WP_000366452.1 | -
Transketolase | alpha-D-Ribose 5-phosphate + D-xylulose 5-phosphate(2-) ⇌ Glyceraldehyde 3-phosphate + Sedoheptulose 7-phosphate | cytosol | 2.2.1.1 | 1053169.3.1242_42.peg or 1053169.3.1570_42.peg | -
ATPSedoheptulose 7-phosphate 1-phosphotransferase | ATP + Sedoheptulose 7-phosphate → ADP + H+ + Sedoheptulose 1,7-bisphosphate | cytosol | 2.7.1.11 | ICA_RS01500 or (ICA_RS22185 or WP_000148218.1 or ICA_RS22190) | -
2-Deoxy-D-Ribose 1-Phosphate 1, 5-Phosphomutase Ec:5.4.2.7 | 2-Deoxy-D-ribose 1-phosphate ⇌ 2-deoxy-D-ribose 5-phosphate(2-) | cytosol | 5.4.2.7 | (WP_001046079.1 or ICA_RS03970) or (WP_000902145.1 or ICA_RS13045) | -
beta-D-Glucose-6-phosphateNADP+ 1-oxoreductase | beta-D-glucose 6-phosphate + NADP+ ⇌ 6-phospho-D-glucono-1,5-lactone + H+ + NADPH | cytosol | 1.1.1.49 | 1053169.3.1569_46.peg | -
6-Phosphogluconolactonase | 6-phospho-D-glucono-1,5-lactone + H2O → 6-Phospho-D-gluconate + H+ | cytosol | 3.1.1.31 | 1053169.3.1575_32.peg | -
Phosphogluconate Dehydrogenase | 6-Phospho-D-gluconate + NADP+ → CO2 + NADPH + D-ribulose 5-phosphate(2-) | cytosol | 1.1.1.351, 1.1.1.44 | 1053169.3.1571_18.peg or 1053169.3.2717_18.peg | -
Ribulose 5-Phosphate 3-Epimerase | D-ribulose 5-phosphate(2-) ⇌ D-xylulose 5-phosphate(2-) | cytosol | 5.1.3.1 | (ICA_RS05155 or WP_000589974.1) or (ICA_RS18160 or ICA_RS25055 or WP_001226087.1 or WP_000864165.1) | -
Ribose-5-Phosphate Isomerase | alpha-D-Ribose 5-phosphate ⇌ D-ribulose 5-phosphate(2-) | cytosol | 5.3.1.6 | 1053169.3.2096_39.peg or 1053169.3.4379_40.peg | -
glucose 6-phosphate dehydrogenase | D-Glucose 6-phosphate + NADP+ → 6-phospho-D-glucono-1,5-lactone + H+ + NADPH | cytosol | - | 1053169.3.1569_46.peg | -
beta-D-Glucose:NAD+ 1-oxoreductase | beta D-glucose + NAD+ ⇌ Gluconolactone + H+ + NADH | cytosol | 1.1.1.47 | 1053169.3.174_16.peg or 1053169.3.905_16.peg | -
D-Glucono-1,5-lactone lactonohydrolase | Gluconolactone + H2O ⇌ D-gluconate + H+ | cytosol | 3.1.1.17 | ICA_RS11520 | -
gluconokinase | ATP + D-gluconate → 6-Phospho-D-gluconate + ADP + H+ | cytosol | 2.7.1.12 | (ICA_RS07710 or ICA_RS13185) or (ICA_RS07710 or ICA_RS13185) | -
beta-D-Glucose:NADP+ 1-oxoreductase | beta D-glucose + NADP+ ⇌ Gluconolactone + H+ + NADPH | cytosol | 1.1.1.47 | 1053169.3.174_16.peg or 1053169.3.905_16.peg | -
Phosphopentomutase | alpha-D-Ribose 1-phosphate ⇌ alpha-D-Ribose 5-phosphate | cytosol | 5.4.2.-, 5.4.2.2, 5.4.2.7 | (ICA_RS03970 or WP_001046079.1) or (WP_000902145.1 or ICA_RS13045) | -
Phosphoribosylpyrophosphate Synthetase | ATP + alpha-D-Ribose 5-phosphate ⇌ AMP + H+ + 5-Phospho-alpha-D-ribose 1-diphosphate | cytosol | 2.7.6.1 | WP_000107420.1 or ICA_RS22350 | -
Ribokinase | ATP + D-ribose → ADP + H+ + alpha-D-Ribose 5-phosphate | cytosol | 2.7.1.15 | WP_001132865.1 or ICA_RS26900 | -
D-Ribulokinase | ATP + D-ribulose → ADP + H+ + D-ribulose 5-phosphate(2-) | cytosol | 2.7.1.47 | ICA_RS23015 or WP_001056117.1 | -

Subsystem: Pentose phosphate pathway